pyruvate fermentation to isobutanol (engineered) in an organism or community that the file does not name
Subsystem of GCA_009680455.1 (dienerlab/2026_strain_course), a genome-scale metabolic model of an organism or community that the file does not name. It holds 39 reactions and 9 genes.

reaction | equation | compartment | EC | gene rule | PMID
rxn00543_c0: Ethanol:NAD+ oxidoreductase | NAD + Ethanol <=> H+ + NADH + Acetaldehyde | cytosol | 1.1.1.1 | WKRD01000002_1_371 or WKRD01000004_1_43 or WKRD01000014_1_19 | -
rxn00763_c0: Glycerol:NAD+ oxidoreductase | NAD + Glycerol <=> H+ + NADH + D-Glyceraldehyde | cytosol | 1.1.1.1 | WKRD01000002_1_371 or WKRD01000004_1_164 or WKRD01000004_1_43 or WKRD01000014_1_19 | -
rxn01530_c0: Retinol:NAD+ oxidoreductase | NAD + Retinol <=> H+ + NADH + Retinal | cytosol | 1.1.1.1 | WKRD01000002_1_371 or WKRD01000004_1_43 or WKRD01000014_1_19 | -
rxn01608_c0: (R)-Mevalonate:NAD+ oxidoreductase | NADH + Mevaldate => NAD + Mevalonic acid | cytosol | 1.1.1.1 | WKRD01000002_1_371 or WKRD01000004_1_43 or WKRD01000014_1_19 | -
rxn01710_c0: Propane-1,3-diol:NAD+ 1-oxidoreductase | H+ + NADH + Propanal <=> NAD + Optal | cytosol | 1.1.1.1 | WKRD01000002_1_371 or WKRD01000004_1_43 or WKRD01000014_1_19 | -
rxn01902_c0: Phenylethylalcohol:NAD+ oxidoreductase | NAD + 2-phenylethanol <=> H+ + NADH + alpha-Tolualdehyde | cytosol | 1.1.1.1 | WKRD01000002_1_371 or WKRD01000004_1_43 or WKRD01000014_1_19 | -
rxn02996_c0: 4-Hydroxyphenylethanol:NAD+ oxidoreductase | NAD + Tyrosol <=> H+ + NADH + 4-Hydroxyphenylacetaldehyde | cytosol | 1.1.1.1 | WKRD01000002_1_371 or WKRD01000004_1_43 or WKRD01000014_1_19 | -
rxn03282_c0: rxn03282 | NAD + 5beta-Cholestane-3alpha,7alpha,26-triol <=> H+ + NADH + 3alpha,7alpha-Dihydroxy-5beta-cholestan-26-al | cytosol | 1.1.1.1 | WKRD01000002_1_371 or WKRD01000004_1_43 or WKRD01000014_1_19 | -
rxn03333_c0: 3,4-Dihydroxyphenylethyleneglycol:NAD+ oxidoreductase | NAD + 3,4-Dihydroxyphenylethyleneglycol <=> H+ + NADH + 3,4-Dihydroxymandelaldehyde | cytosol | 1.1.1.1 | WKRD01000002_1_371 or WKRD01000004_1_43 or WKRD01000014_1_19 | -
rxn03955_c0: 3-Methylbutanol:NAD(P) oxidoreductase | NAD + Isoamyl alcohol <=> H+ + NADH + 3-Methylbutanal | cytosol | 1.1.1.1 | WKRD01000002_1_371 or WKRD01000004_1_43 or WKRD01000014_1_19 | -
rxn04726_c0: 1-hydroxymethylnaphthalene:NAD+ oxidoreductase | NAD + 1-Naphthalenemethanol <=> H+ + NADH + 1-Naphthaldehyde | cytosol | 1.1.1.1 | WKRD01000002_1_371 or WKRD01000004_1_43 or WKRD01000014_1_19 | -
rxn04736_c0: (2-naphthyl)methanol:NAD+ oxidoreductase | NAD + (2-Naphthyl)methanol <=> H+ + NADH + 2-Naphthaldehyde | cytosol | 1.1.1.1 | WKRD01000002_1_371 or WKRD01000004_1_43 or WKRD01000014_1_19 | -
rxn04908_c0: Trichloroethanol:NAD+ oxidoreductase | H+ + NADH + Chloral hydrate => H2O + NAD + Trichloroethanol | cytosol | 1.1.1.1 | WKRD01000002_1_371 or WKRD01000004_1_43 or WKRD01000014_1_19 | -
rxn11809_c0: alcophosphamide:NAD+ oxidoreductase | H+ + NADH + Aldophosphamide <=> NAD + Alcophosphamide | cytosol | 1.1.1.1 | WKRD01000002_1_371 or WKRD01000004_1_43 or WKRD01000014_1_19 | -
rxn11834_c0: 2-phenyl-1,3-propanediol monocarbamate:NAD+ oxidoreductase | NAD + 2-Phenyl-1,3-propanediol monocarbamate <=> H+ + NADH + 3-Carbamoyl-2-phenylpropionaldehyde | cytosol | 1.1.1.1 | WKRD01000002_1_371 or WKRD01000004_1_43 or WKRD01000014_1_19 | -
rxn11838_c0: 4-hydroxy-5-phenyltetrahydro-1,3-oxazin-2-one:NAD+ oxidoreductase | NAD + 4-Hydroxy-5-phenyltetrahydro-1,3-oxazin-2-one <=> H+ + NADH + 5-Phenyl-1,3-oxazinane-2,4-dione | cytosol | 1.1.1.1 | WKRD01000002_1_371 or WKRD01000004_1_43 or WKRD01000014_1_19 | -
rxn13203_c0: 3-Methyl-2-oxobutanoate decarboxylase | CO2 + 2-methylpropanal => H+ + 3-Methyl-2-oxobutanoate | cytosol | 4.1.1.72 | - | -
rxn13224_c0: aldehyde dehydrogenase (isobutyl alcohol, NAD) | H+ + NADH + 2-methylpropanal => NAD + Isobutyl alcohol | cytosol | 1.1.1.1 | WKRD01000002_1_371 or WKRD01000004_1_43 or WKRD01000014_1_19 | -
rxn14054_c0: trans-3-Chloro-2-propene-1-ol:NAD+ oxidoreductase | NAD + trans-3-Chloro-2-propene-1-ol <=> H+ + NADH + 3-Chloroallyl aldehyde | cytosol | 1.1.1.1 | WKRD01000002_1_371 or WKRD01000004_1_43 or WKRD01000014_1_19 | -
rxn14089_c0: cis-3-Chloro-2-propene-1-ol:NAD+ oxidoreductase | NAD + cis-3-Chloro-2-propene-1-ol <=> H+ + NADH + cis-3-Chloroallyl aldehyde | cytosol | 1.1.1.1 | WKRD01000002_1_371 or WKRD01000004_1_43 or WKRD01000014_1_19 | -
rxn15466_c0: (R)-2,3-Dihydroxy-3-methylbutanoate:NADP+ oxidoreductase (isomerizing) | NADP + (2R)-2,3-dihydroxy-3-methylbutanoate <=> H+ + NADPH + (2S)-2-hydroxy-2-methyl-3-oxobutanoate | cytosol | 1.1.1.86 | WKRD01000002_1_238 | -
rxn15491_c0: (S)-2-Acetolactate pyruvate-lyase (carboxylating) | TPP + (2S)-2-hydroxy-2-methyl-3-oxobutanoate <=> Pyruvate + 2-Hydroxyethyl-ThPP | cytosol | 2.2.1.6 | WKRD01000002_1_91 or WKRD01000009_1_66 | -
rxn00003_c0: pyruvate:pyruvate acetaldehydetransferase (decarboxylating) | H+ + 2 Pyruvate => CO2 + ALCTT | cytosol | 2.2.1.6 | WKRD01000002_1_91 or WKRD01000009_1_66 | -
rxn02185_c0: 2-Acetolactate pyruvate-lyase (carboxylating) | ALCTT + TPP <=> Pyruvate + 2-Hydroxyethyl-ThPP | cytosol | 2.2.1.6 | WKRD01000002_1_91 or WKRD01000009_1_66 | -
rxn00011_c0: pyruvate:thiamin diphosphate acetaldehydetransferase (decarboxylating) | H+ + Pyruvate + TPP => CO2 + 2-Hydroxyethyl-ThPP | cytosol | 2.2.1.6 | WKRD01000002_1_91 or WKRD01000009_1_66 | -
rxn03194_c0: (S)-2-Aceto-2-hydroxybutanoate pyruvate-lyase (carboxylating) | 2-Hydroxyethyl-ThPP + 2-Oxobutyrate <=> TPP + 2-Aceto-2-hydroxybutanoate | cytosol | 2.2.1.6 | WKRD01000002_1_91 or WKRD01000009_1_66 | -
rxn03436_c0: (S)-2-Aceto-2-hydroxybutanoate:NADP+ oxidoreductase (isomerizing) | 2-Aceto-2-hydroxybutanoate <=> (R)-3-Hydroxy-3-methyl-2-oxopentanoate | cytosol | 1.1.1.86 | WKRD01000002_1_238 | -
rxn03435_c0: (R)-2,3-Dihydroxy-3-methylpentanoate:NADP+ oxidoreductase (isomerizing) | NADP + 2,3-Dihydroxy-3-methylvalerate <=> H+ + NADPH + (R)-3-Hydroxy-3-methyl-2-oxopentanoate | cytosol | 1.1.1.86 | WKRD01000002_1_238 | -
rxn08764_c0: ketol-acid reductoisomerase (2-Acetolactate) | H+ + NADPH + 2-Aceto-2-hydroxybutanoate <=> NADP + 2,3-Dihydroxy-3-methylvalerate | cytosol | 1.1.1.86 | WKRD01000002_1_238 | -
rxn03437_c0: (R)-2,3-Dihydroxy-3-methylpentanoate hydro-lyase | 2,3-Dihydroxy-3-methylvalerate => H2O + 3MOP | cytosol | 4.2.1.9 | WKRD01000002_1_92 or WKRD01000004_1_143 | -
rxn02748_c0: (3S)-3-Methyl-2-oxopentanoate carboxy-lyase | H+ + 3MOP => CO2 + 2-Methylbutanal | cytosol | 4.1.1.72 | - | -
rxn09889_c0: dihydroxy-acid dehydratase (2,3-dihydroxy-3-methylpentanoate) | 2,3-Dihydroxy-3-methylvalerate => H2O + (R)-2-Oxo-3-methylpentanoate | cytosol | 4.2.1.9 | WKRD01000002_1_92 or WKRD01000004_1_143 | -
rxn08043_c0: pyruvate:2-oxobutanoate acetaldehydetransferase (decarboxylating) | H+ + Pyruvate + 2-Oxobutyrate => CO2 + 2-Aceto-2-hydroxybutanoate | cytosol | 2.2.1.6 | WKRD01000002_1_91 or WKRD01000009_1_66 | -
rxn15021_c0: pyruvate:pyruvate acetaldehydetransferase (decarboxylating) | H+ + 2 Pyruvate => CO2 + (2S)-2-hydroxy-2-methyl-3-oxobutanoate | cytosol | 2.2.1.6 | WKRD01000002_1_91 or WKRD01000009_1_66 | -
rxn15511_c0: (S)-2-Acetolactate methylmutase | (2S)-2-hydroxy-2-methyl-3-oxobutanoate <=> 2-Oxo-3-hydroxyisovalerate | cytosol | 1.1.1.86 | WKRD01000002_1_238 | -
rxn03068_c0: (R)-2,3-Dihydroxy-3-methylbutanoate:NADP+ oxidoreductase (isomerizing) | NADP + 2,3-Dihydroxy-isovalerate <=> H+ + NADPH + 2-Oxo-3-hydroxyisovalerate | cytosol | 1.1.1.86 | WKRD01000002_1_238 | -
rxn02186_c0: 2,3-Dihydroxy-3-methylbutanoate:NADP+ oxidoreductase (isomerizing) | H+ + ALCTT + NADPH => NADP + 2,3-Dihydroxy-isovalerate | cytosol | 1.1.1.86 | WKRD01000002_1_238 | -
rxn00898_c0: 2,3-Dihydroxy-3-methylbutanoate hydro-lyase | 2,3-Dihydroxy-isovalerate => H2O + 3-Methyl-2-oxobutanoate | cytosol | 4.2.1.9 | WKRD01000002_1_92 or WKRD01000004_1_143 | -
rxn15467_c0: (R)-2,3-Dihydroxy-3-methylbutanoate hydro-lyase | (2R)-2,3-dihydroxy-3-methylbutanoate => H2O + 3-Methyl-2-oxobutanoate | cytosol | 4.2.1.9 | WKRD01000002_1_92 or WKRD01000004_1_143 | -